SRR9220076.asm1 (Gibbons-Lab/2021_microbiome_course_data): PEP-dependent transporter
Organism: an organism or community that the file does not name
5 reactions and 12 genes.
The model file names no subsystems; reactions are grouped by the subsystem or pathway that their identifiers have in BiGG, VMH, KEGG or MetaCyc, so a group may be only a fragment of its pathway.

1. CELLBpts_2
   Cellobiose [extracellular space] + 2 H+ [cytosol] + Phosphoenolpyruvate [cytosol] -> Cellobiose 6 phosphate C12H21O14P [cytosol] + Pyruvate [cytosol]
   Genes: k141_254_53 or (k141_254_52 and k141_254_53) or (k141_254_52 and k141_254_53 and k141_254_54)

2. DACHpts
   Diacetylchitobiose [extracellular space] + Phosphoenolpyruvate [cytosol] -> Diacetylchitobiose-6-phosphate [cytosol] + Pyruvate [cytosol]
   Genes: k141_254_53 and k141_254_54

3. GLCADpts
   Alpha D-glucose [extracellular space] + Phosphoenolpyruvate [cytosol] -> Alpha-D-glucose 6 phosphate [cytosol] + Pyruvate [cytosol]
   Genes: k141_206_89 or k141_268_93 or (k141_162_2 and k141_45_1) or (k141_206_89 and k141_45_1)

4. D-sorbitol transport via PEP:Pyr PTS
   Phosphoenolpyruvate [cytosol] + D-Sorbitol [extracellular space] -> Pyruvate [cytosol] + D-Sorbitol 6-phosphate [cytosol]
   Genes: k141_45_2 or (k141_31_68 and k141_31_69) or (k141_31_67 and k141_31_68 and k141_31_69)
   MetaNetX MNXR104290

5. TGTpts
   Phosphoenolpyruvate [cytosol] + Tagatose [extracellular space] -> Pyruvate [cytosol] + D-Tagatose 6-phosphate [cytosol]
   Genes: k141_144_47